A KEGG organism pathway
Organism: Treponema pallidum subsp. pallidum DAL-1 (Prokaryotes > Bacteria > Spirochaetota > Treponema)
Genes are placed on KEGG's reference pathway by orthology. The organism may not use every step.

## Interactions and regulation (reference wiring, genes placed by orthology)
beta-Lactam antibiotics inhibits mrcA, pbp1, pbp2 and macA.

## Genes
macA (TPADAL_0965): membrane-fusion protein [K03585]
mrcA (TPADAL_0705): bifunctional membrane carboxypeptidase/penicillin-binding protein [K05366; EC 2.4.99.28, 3.4.16.4]
pbp1 (TPADAL_0500): penicillin-binding protein [K05515; EC 3.4.16.4]
pbp2 (TPADAL_0760): penicillin-binding protein [K03587; EC 3.4.16.4]

Name of this pathway: beta-Lactam resistance - Treponema pallidum subsp. pallidum DAL-1
KEGG pathway tpu01501
Class: Human Diseases > Drug resistance: antimicrobial
